Vitamin A metabolism in Salmonella enterica subsp enterica serovar Newport str CVM 35188
Subsystem of AGORA2 Salmonella enterica subsp enterica serovar Newport str CVM 35188, a genome-scale metabolic model of Salmonella enterica subsp enterica serovar Newport str CVM 35188, version 2.01. It holds 4 reactions and 10 genes.

- NAD+ + All-trans-Retinol <=> H+ + NADH + All-trans-Retinal in the cytosol. Retinol Dehydrogenase (All-Trans) (EC 1.1.1.1, 1.1.1.105), encoded by SEEN188_RS37650 or WP_000152557.1 or SEEN188_RS34125 or WP_000864928.1 or SEEN188_RS36775 or SEEN188_RS27470.
- All-trans-Retinol <=> 11-cis-retinol in the cytosol. Retinol Isomerase (11-Cis) (EC 5.2.1.7), encoded by WP_001216335.1.
- Palmitoyl-CoA (n-C16:0CoA) + 11-cis-retinol <=> 11-Cis-Retinyl-Palmitate + CoA in the cytosol. Long-Chain-Alcohol O-Fatty-Acyltransferase (EC 2.3.1.75, 2.3.1.76, 2.3.1.135), encoded by WP_000582925.1 or WP_000086692.1 or SEEN188_RS42110.
- Acyl coenzyme A + All-trans-Retinol <=> Retinyl Ester + CoA + H+ in the cytosol. Acyl-CoA:retinol O-acyltransferase, encoded by WP_000086692.1 or WP_000582925.1 or SEEN188_RS42110.

Genes: WP_000582925.1, WP_000086692.1, SEEN188_RS42110, SEEN188_RS37650, WP_000152557.1, SEEN188_RS34125, WP_000864928.1, SEEN188_RS36775, SEEN188_RS27470, WP_001216335.1